Streptomycin biosynthesis in [Butyricicoccus] pullicaecorum (metagenomic species pangenome msp_1070)
Subsystem of Gut microbiome atlas model msp_1070, a genome-scale metabolic model of [Butyricicoccus] pullicaecorum (metagenomic species pangenome msp_1070). It holds 5 reactions.
The model file names no subsystems; reactions are grouped by the subsystem or pathway that their identifiers have in BiGG, VMH, KEGG or MetaCyc, so a group may be only a fragment of its pathway.

reaction | equation | compartment | EC | gene rule | PMID
rxn00216: ATP:D-glucose 6-phosphotransferase | ATP + D-Glucose => ADP + D-glucose-6-phosphate | cytosol | 2.7.1.1, 2.7.1.2 | - | -
rxn00879: myo-Inositol:NAD+ 2-oxidoreductase | NADH + H+ + 2-Inosose => NAD + L-Inositol | cytosol | 1.1.1.18 | - | -
rxn00883: 1D-myo-Inositol 3-phosphate phosphahydrolase | H2O + Inositol 3-phosphate => Phosphate + H+ + L-Inositol | cytosol | 3.1.3.25 | - | -
rxn01675: dTTP:alpha-D-glucose-1-phosphate thymidylyltransferase | Glucose-1-phosphate + TTP <=> PPi + dTDPglucose | cytosol | 2.7.7.24, 2.7.7.33 | - | -
rxn02003: dTDP-6-deoxy-L-mannose:NADP+ 4-oxidoreductase | NADPH + H+ + dTDP-4-oxo-L-rhamnose => NADP + dTDP-rhamnose | cytosol | 1.1.1.133 | - | -